Nitrogen metabolism in Salmonella enterica subsp enterica serovar Enteritidis str 607307 2
Subsystem of AGORA2 Salmonella enterica subsp enterica serovar Enteritidis str 607307 2, a genome-scale metabolic model of Salmonella enterica subsp enterica serovar Enteritidis str 607307 2, version 2.01. It holds 3 reactions and 2 genes.

reaction | equation | compartment | EC | gene rule | PMID
nitric oxide dioxygenase | Nicotinamide adenine dinucleotide - reduced + 2 Nitric oxide + 2 O2 => proton + Nicotinamide adenine dinucleotide + 2 Nitrate | cytosol | 1.14.12.17 | 887070.3.2881_88.peg | -
nitric oxide dioxygenase | Nicotinamide adenine dinucleotide phosphate - reduced + 2 Nitric oxide + 2 O2 => proton + Nicotinamide adenine dinucleotide phosphate + 2 Nitrate | cytosol | 1.14.12.17 | 887070.3.2881_88.peg | -
Ureidoglycolate hydrolase | Water + 2 proton + (-)-Ureidoglycolate => Carbon dioxide + glyoxylate + 2 Ammonium | cytosol | 3.5.3.19 | SEEE3072_RS30880 | -